Organism: Mus musculus
Category: Metabolic
Propagated by homology from PW020925

Summary:
A triglyceride (TG, triacylglycerol, TAG, or triacylglyceride) is an ester derived from glycerol and three fatty acids. Triglycerides are the main constituents of body fat in humans and other animals, as well as vegetable fat. They are also present in the blood to enable the bidirectional transference of adipose fat and blood glucose from the liver, and are a major component of human skin oils. (Wikipedia) De novo biosynthesis of triglycerides is also known as the phosphatidic acid pathway, and it is mainly associated with the liver and adipose tissue. All membrane-localized enzymes are coloured dark green in the image. First, dihydroxyacetone phosphate (or glycerone phosphate) from glycolysis is used by the cytosolic enzyme glycerol-3-phosphate dehydrogenase [NAD(+)] to synthesize sn-glycerol 3-phosphate. Second, the mitochondrial outer membrane enzyme glycerol-3-phosphate acyltransferase esterifies an acyl-group to the sn-1 position of sn-glycerol 3-phosphate to form 1-acyl-sn-glycerol 3-phosphate (lysophosphatidic acid or LPA). The next three steps are localized to the endoplasmic reticulum membrane. The enzyme 1-acyl-sn-glycerol-3-phosphate acyltransferase converts LPA into phosphatidic acid (1,2-diacyl-sn-glycerol 3-phosphate) by esterifying an acyl-group to the sn-2 position of the glycerol backbone. Next, magnesium-dependent phosphatidate phosphatase catalyzes the conversion of phosphatidic acid into diacylglycerol. Last, the enzyme diacylglycerol O-acyltransferase synthesizes triacylglycerol from diacylglycerol and a fatty acyl-CoA.

Proteins:
Glycerol-3-phosphate dehydrogenase [NAD(+)], cytoplasmic (Gpd1, P13707)

Metabolites:
Coenzyme A; DG(22:0/22:6(4Z,7Z,10Z,13Z,16Z,19Z)/0:0); Dihydroxyacetone phosphate; Docosahexaenoyl-CoA; Docosanoyl-CoA; Glycerol 3-phosphate; Hydrogen Ion; LysoPA(22:0/0:0); NAD; NADH; PA(22:0/22:6(4Z,7Z,10Z,13Z,16Z,19Z)); Phosphate; TG(22:0/22:6(4Z,7Z,10Z,13Z,16Z,19Z)/22:0); Water

Reactions among these elements:
1. Dihydroxyacetone phosphate + NADH => Glycerol 3-phosphate + NAD; catalysed by Glycerol-3-phosphate dehydrogenase [NAD(+)], cytoplasmic (Gpd1)
2. Docosanoyl-CoA + Glycerol 3-phosphate => Coenzyme A + LysoPA(22:0/0:0); catalysed by Glycerol-3-phosphate acyltransferase (Gpam)
3. LysoPA(22:0/0:0) + Docosahexaenoyl-CoA => Coenzyme A + PA(22:0/22:6(4Z,7Z,10Z,13Z,16Z,19Z)); catalysed by 1-Acyl-sn-glycerol-3-phosphate acyltransferase (Agpat2)
4. PA(22:0/22:6(4Z,7Z,10Z,13Z,16Z,19Z)) + Water => DG(22:0/22:6(4Z,7Z,10Z,13Z,16Z,19Z)/0:0) + Phosphate; catalysed by Phosphatidate phosphatase (Lpin1)
5. DG(22:0/22:6(4Z,7Z,10Z,13Z,16Z,19Z)/0:0) + Docosanoyl-CoA => TG(22:0/22:6(4Z,7Z,10Z,13Z,16Z,19Z)/22:0) + Coenzyme A; catalysed by Diacylglycerol O-acyltransferase

Pathway: De Novo Triacylglycerol Biosynthesis TG(22:0/22:6(4Z,7Z,10Z,13Z,16Z,19Z)/22:0) (PW136078)